One subsystem of SRR9205608.asm1 (Gibbons-Lab/2021_microbiome_course_data), a genome-scale metabolic model of an organism or community that the file does not name: 17 reactions and 14 genes.
The model file names no subsystems; reactions are grouped by the subsystem or pathway that their identifiers have in BiGG, VMH, KEGG or MetaCyc, so a group may be only a fragment of its pathway.

1. Tetrahydrodipicolinate acetyltransferase, EC 2.3.1.-, 2.3.1.89
   Acetyl-CoA + H2O + 2,3,4,5-Tetrahydrodipicolinate <-> N Acetyl L 2 amino 6 oxopimelate + CoA  (cytosol)
   Genes: k141_104_89 or k141_131_18

2. Acetyl L L diaminopimelate aminotransferase
   N Acetyl L 2 amino 6 oxopimelate + L-Glutamate -> N6 Acetyl LL 2 6 diaminopimelate + 2-Oxoglutarate  (cytosol)
   Genes: k141_37_25

3. N6 acetyl LL 2 6 diaminoheptanedioate amidohydrolase
   N6 Acetyl LL 2 6 diaminopimelate + H2O <-> LL-2,6-Diaminoheptanedioate + Acetate  (cytosol)

4. Histidinol phosphate transaminase, EC 2.6.1.9
   L-Glutamate + 3-(Imidazol-4-yl)-2-oxopropyl phosphate <-> 2-Oxoglutarate + L-Histidinol phosphate  (cytosol)
   Genes: k141_123_39

5. Dihydroxy acid dehydratase  2 3 dihydroxy 3 methylpentanoate
   (R)-2,3-Dihydroxy-3-methylpentanoate -> R 2 Oxo 3 methylpentanoate + H2O  (cytosol)
   Genes: k141_22_103

6. Isoleucine dehydrogenase, EC 1.4.1.20, 1.4.1.9
   H2O + L-Isoleucine + NAD+ <-> R 2 Oxo 3 methylpentanoate + H+ + NADH + Ammonium  (cytosol)

7. Imidazole glycerol 3 phosphate synthase, EC 2.4.2.-, 4.1.3.-
   L-Glutamine + 5-[(5-phospho-1-deoxyribulos-1-ylamino)methylideneamino]-1-(5-phosphoribosyl)imidazole-4-carboxamide -> 5-Amino-1-(5-Phospho-D-ribosyl)imidazole-4-carboxamide + D-erythro-1-(Imidazol-4-yl)glycerol 3-phosphate + L-Glutamate + H+  (cytosol)
   Genes: k141_139_142 or (k141_139_140 and k141_139_142)

8. Imidazoleglycerol phosphate dehydratase, EC 4.2.1.19
   D-erythro-1-(Imidazol-4-yl)glycerol 3-phosphate -> H2O + 3-(Imidazol-4-yl)-2-oxopropyl phosphate  (cytosol)
   Genes: k141_123_38

9. Imidazolonepropionase, EC 3.5.2.7
   4-Imidazolone-5-propanoate + H2O -> N-Formimidoyl-L-glutamate  (cytosol)
   Genes: k141_79_25

10. L methionine S oxide reductase  trdrd, EC 1.8.4.13, 1.8.4.14
   L Methionine S oxide + Reduced thioredoxin -> H2O + L-Methionine + Oxidized thioredoxin  (cytosol)
   Genes: k141_76_82

11. L methionine R oxide  H2O2
   Hydrogen peroxide + L-Methionine -> H2O + L methionine R oxide  (cytosol)
   Genes: k141_76_82

12. L methionine R oxide reductase  trdrd
   L methionine R oxide + Reduced thioredoxin -> H2O + L-Methionine + Oxidized thioredoxin  (cytosol)
   Genes: k141_76_82

13. Phosphoribosyl AMP cyclohydrolase, EC 3.5.4.19
   H2O + 1-(5-Phosphoribosyl)-AMP -> 1-(5-Phosphoribosyl)-5-[(5-phosphoribosylamino)methylideneamino]imidazole-4-carboxamide  (cytosol)
   Genes: k141_139_143

14. 5 deoxyribos 5 ylhomocysteinase, EC 4.4.1.21
   H2O + S-Ribosyl-L-homocysteine -> L-Homocysteine + D-Ribose  (cytosol)

15. O succinylhomoserine lyase  methanethiol, EC 4.2.99.9
   Methanethiol + O-Succinyl-L-homoserine -> H+ + L-Methionine + Succinate  (cytosol)
   Genes: k141_26_19

16. Tryptophanase  L cysteine, EC 4.4.1.1, 4.4.1.28, 4.4.1.8
   L-Cysteine + H2O -> Hydrogen sulfide + Ammonium + Pyruvate  (cytosol)
   Genes: k141_37_50

17. 2 keto 4 methylthiobutyrate transamination
   2-keto-4-methylthiobutyrate + L-Aspartate -> L-Methionine + Oxaloacetate  (cytosol)
   Genes: k141_47_57

Genes: k141_104_89, k141_131_18, k141_37_25, k141_22_103, k141_123_39, k141_139_142, k141_139_140, k141_123_38, k141_79_25, k141_76_82, k141_139_143, k141_26_19, k141_37_50, k141_47_57

Subsystem: Amino acids and related molecules